Nitrotoluene degradation in Nocardia donostiensis
Subsystem of 1538463.5 (emmamglass/ProbioticsAndWomensHealth), a genome-scale metabolic model of Nocardia donostiensis. It holds 5 reactions and 8 genes.
The model file names no subsystems; reactions are grouped by the subsystem or pathway that their identifiers have in BiGG, VMH, KEGG or MetaCyc, so a group may be only a fragment of its pathway.
The model names genes by KEGG entries, such as bana:BARAN1_0305. These are probably homologs, not this organism's own genes.

- 2,4-DNT + NADH + O2 + H+ ⇌ 4-Methyl-5-nitrocatechol + Nitrite + NAD in the cytosol. R09233 (EC 1.14.12.-, 1.14.12.24), encoded by bana:BARAN1_0305.
- Trinitrotoluene + 2 NADPH + 2 H+ ⇌ 4-Hydroxylamino-2,6-dinitrotoluene + H2O + 2 NADP in the cytosol. rxn07804 (EC 1.-.-.-), encoded by noz:DMB37_20375 or far:ABE41_005845 or pmeg:FNZ07_14645 or care:LT85_0244 or nsl:BOX37_02215 or bfm:BP422_00020.
- 2 NADH + 2 H+ + Trinitrotoluene ⇌ H2O + 2 NAD + 4-Hydroxylamino-2,6-dinitrotoluene in the cytosol. rxn07807 (EC 1.-.-.-), encoded by noz:DMB37_20375 or far:ABE41_005845 or pmeg:FNZ07_14645 or care:LT85_0244 or nsl:BOX37_02215 or bfm:BP422_00020.
- 2 NADH + 2 H+ + Trinitrotoluene ⇌ 2-Hydroxylamino-4,6-dinitrotoluene + H2O + 2 NAD in the cytosol. rxn07832 (EC 1.-.-.-), encoded by noz:DMB37_20375 or far:ABE41_005845 or pmeg:FNZ07_14645 or care:LT85_0244 or nsl:BOX37_02215 or bfm:BP422_00020.
- 2,4-Diamino-6-nitrotoluene + Acetyl-CoA → 4-Acetamido-2-amino-6-nitrotoluene + CoA in the cytosol. acetyl-CoA:2,4-diamino-6-nitrotoluene N-acetyltransferase (EC 2.3.1.5), encoded by mgo:AFA91_08360.